One subsystem of cochliobolus_maize_leaf_community (niazchebuet/mazie_CH), a genome-scale metabolic model of an organism or community that the file does not name: 40 reactions and 23 genes.
The model file names no subsystems; reactions are grouped by the subsystem or pathway that their identifiers have in BiGG, VMH, KEGG or MetaCyc, so a group may be only a fragment of its pathway.

- H2O + GTP => Formamidopyrimidine Nucleoside Triphosphate in the mitochondrion. GTP 8,9-hydrolase, encoded by GRMZM2G062420.
- H2O + Formamidopyrimidine Nucleoside Triphosphate => 2,5-Diaminopyrimidine Nucleoside Triphosphate + Carboxyl-Group in the mitochondrion. formamidopyrimidine nucleoside triphosphate amidohydrolase, encoded by GRMZM2G062420.
- 2,5-Diaminopyrimidine Nucleoside Triphosphate => 2,5-Diamino-6-(5'-Triphosphoryl-3',4'-Trihydroxy-2'-Oxopentyl)-Amino-4-Oxopyrimidine in the mitochondrion. 2,5-Diaminopyrimidine nucleoside triphosphate mutase, encoded by GRMZM2G062420.
- H2O + GTP => Formamidopyrimidine Nucleoside Triphosphate in the compartment p. GTP 8,9-hydrolase, encoded by GRMZM2G062420.
- H2O + Formamidopyrimidine Nucleoside Triphosphate => 2,5-Diaminopyrimidine Nucleoside Triphosphate + Carboxyl-Group in the compartment p. formamidopyrimidine nucleoside triphosphate amidohydrolase, encoded by GRMZM2G062420.
- 2,5-Diaminopyrimidine Nucleoside Triphosphate => 2,5-Diamino-6-(5'-Triphosphoryl-3',4'-Trihydroxy-2'-Oxopentyl)-Amino-4-Oxopyrimidine in the compartment p. 2,5-Diaminopyrimidine nucleoside triphosphate mutase, encoded by GRMZM2G062420.
- H2O + GTP => Formamidopyrimidine Nucleoside Triphosphate in the compartment x. GTP 8,9-hydrolase, encoded by GRMZM2G062420.
- H2O + Formamidopyrimidine Nucleoside Triphosphate => 2,5-Diaminopyrimidine Nucleoside Triphosphate + Carboxyl-Group in the compartment x. formamidopyrimidine nucleoside triphosphate amidohydrolase, encoded by GRMZM2G062420.
- 2,5-Diaminopyrimidine Nucleoside Triphosphate => 2,5-Diamino-6-(5'-Triphosphoryl-3',4'-Trihydroxy-2'-Oxopentyl)-Amino-4-Oxopyrimidine in the compartment x. 2,5-Diaminopyrimidine nucleoside triphosphate mutase, encoded by GRMZM2G062420.
- H2O + GTP => Formamidopyrimidine Nucleoside Triphosphate in the nucleus. GTP 8,9-hydrolase, encoded by GRMZM2G062420.
- H2O + Formamidopyrimidine Nucleoside Triphosphate => 2,5-Diaminopyrimidine Nucleoside Triphosphate + Carboxyl-Group in the nucleus. formamidopyrimidine nucleoside triphosphate amidohydrolase, encoded by GRMZM2G062420.
- 2,5-Diaminopyrimidine Nucleoside Triphosphate => 2,5-Diamino-6-(5'-Triphosphoryl-3',4'-Trihydroxy-2'-Oxopentyl)-Amino-4-Oxopyrimidine in the nucleus. 2,5-Diaminopyrimidine nucleoside triphosphate mutase, encoded by GRMZM2G062420.
- H2O + GTP => Formamidopyrimidine Nucleoside Triphosphate in the q. GTP 8,9-hydrolase, encoded by GRMZM2G062420.
- H2O + Formamidopyrimidine Nucleoside Triphosphate => 2,5-Diaminopyrimidine Nucleoside Triphosphate + Carboxyl-Group in the q. formamidopyrimidine nucleoside triphosphate amidohydrolase, encoded by GRMZM2G062420.
- 2,5-Diaminopyrimidine Nucleoside Triphosphate => 2,5-Diamino-6-(5'-Triphosphoryl-3',4'-Trihydroxy-2'-Oxopentyl)-Amino-4-Oxopyrimidine in the q. 2,5-Diaminopyrimidine nucleoside triphosphate mutase, encoded by GRMZM2G062420.
- Gln + Chorismate => 4-Amino-4-Deoxychorismate + Glt in the compartment p. chorismate L-glutamine aminotransferase, encoded by GRMZM2G416386.
- 7-8-Dihydropteroate + ATP + Glt => Orthophosphate + ADP + Dihydrofolate in the compartment p. 7,8-dihydropteroate L-glutamate ligase (ADP-forming), encoded by GRMZM2G304915 or GRMZM2G169481.
- 4-Amino-4-Deoxychorismate => Pyruvate + 4-Aminobenzoate in the compartment p. 4-amino-4-deoxychorismate pyruvate-lyase, encoded by GRMZM2G069596.
- 2-Amino-7,8-Dihydro-4-Hydroxy-6-(Diphosphooxymethyl)Pteridine + 4-Aminobenzoate => Diphosphate + 7-8-Dihydropteroate in the compartment p. 2-amino-4-hydroxy-6-hydroxymethyl-7,8-dihydropteridine-diphosphate 4-aminobenzoate 2-amino-4-hydroxydihydropteridine-6-methenyltransferase, encoded by GRMZM2G095806.
- Gln + Chorismate => 4-Amino-4-Deoxychorismate + Glt in the q. chorismate L-glutamine aminotransferase, encoded by GRMZM2G416386.
- 7-8-Dihydropteroate + ATP + Glt => Orthophosphate + ADP + Dihydrofolate in the q. 7,8-dihydropteroate L-glutamate ligase (ADP-forming), encoded by GRMZM2G304915 or GRMZM2G169481.
- 4-Amino-4-Deoxychorismate => Pyruvate + 4-Aminobenzoate in the q. 4-amino-4-deoxychorismate pyruvate-lyase, encoded by GRMZM2G069596.
- 2-Amino-7,8-Dihydro-4-Hydroxy-6-(Diphosphooxymethyl)Pteridine + 4-Aminobenzoate => Diphosphate + 7-8-Dihydropteroate in the q. 2-amino-4-hydroxy-6-hydroxymethyl-7,8-dihydropteridine-diphosphate 4-aminobenzoate 2-amino-4-hydroxydihydropteridine-6-methenyltransferase, encoded by GRMZM2G095806.
- 2-Amino-4-Hydroxy-6-Hydroxymethyl-7,8-Dihydropteridine + ATP => AMP + 2-Amino-7,8-Dihydro-4-Hydroxy-6-(Diphosphooxymethyl)Pteridine in the nucleus. ATP 2-amino-4-hydroxy-6-hydroxymethyl-7,8-dihydropteridine 6'-pyrophosphotransferase, encoded by GRMZM2G095806.
- 4-Aminobenzoate + 2-Amino-7,8-Dihydro-4-Hydroxy-6-(Diphosphooxymethyl)Pteridine => Diphosphate + 7-8-Dihydropteroate in the nucleus. 2-amino-4-hydroxy-6-hydroxymethyl-7,8-dihydropteridine-diphosphate 4-aminobenzoate 2-amino-4-hydroxydihydropteridine-6-methenyltransferase, encoded by GRMZM2G095806.
- 7-8-Dihydropteroate + ATP + Glt => ADP + Orthophosphate + Dihydrofolate in the nucleus. 7,8-dihydropteroate L-glutamate ligase (ADP-forming), encoded by GRMZM2G304915 or GRMZM2G169481.
- 10 ATP + 10 Glt + Tetrahydrofolate => 10 ADP + 10 Orthophosphate + Tetrahydrofolyl-[Glu](N) in the nucleus. Tetrahydrofolyl-[Glu](n) L-glutamate gamma-ligase (ADP-forming), no gene assigned.
- Tetrahydrofolyl-[Glu](N) + 10 H2O => Tetrahydrofolate + 10 Glt in the compartment w. tetrahydropteroyl-poly-gamma-glutamate gamma-glutamylhydrolase, encoded by ACG46729.
- Tetrahydrofolyl-[Glu](N) + 10 H2O => 10 Glt + Tetrahydrofolate in the compartment p. tetrahydropteroyl-poly-gamma-glutamate gamma-glutamylhydrolase, encoded by ACG46729.
- Tetrahydrofolyl-[Glu](N) + 10 H2O => 10 Glt + Tetrahydrofolate in the q. tetrahydropteroyl-poly-gamma-glutamate gamma-glutamylhydrolase, encoded by ACG46729.
- 3 H2O + 7,8-Dihydroneopterin 3'-Triphosphate => 3 Orthophosphate + 2-Amino-4-Hydroxy-6-(D-Erythro-1,2,3-Trihydroxypropyl)-7,8-Dihydropteridine in the q. 2-Amino-4-hydroxy-6-(erythro-1,2,3-trihydroxypropyl) dihydropteridine triphosphate phosphohydrolase (alkaline optimum), no gene assigned.
- 2-Amino-4-Hydroxy-6-(D-Erythro-1,2,3-Trihydroxypropyl)-7,8-Dihydropteridine => 2-Amino-4-Hydroxy-6-Hydroxymethyl-7,8-Dihydropteridine + Glycolaldehyde in the q. 2-amino-4-hydroxy-6-(D-erythro-1,2,3-trihydroxypropyl)-7,8-dihydropteridine glycolaldehyde-lyase, encoded by GRMZM2G015588.
- ATP + 2-Amino-4-Hydroxy-6-Hydroxymethyl-7,8-Dihydropteridine => AMP + 2-Amino-7,8-Dihydro-4-Hydroxy-6-(Diphosphooxymethyl)Pteridine in the q. ATP 2-amino-4-hydroxy-6-hydroxymethyl-7,8-dihydropteridine 6'-pyrophosphotransferase, encoded by GRMZM2G095806.
- H2O + 7,8-Dihydroneopterin 3'-Triphosphate => Diphosphate + Dihydroneopterin Phosphate in the q. Dihydroneopterin triphosphate pyrophosphatase, encoded by GRMZM2G097605 or GRMZM2G306348 or GRMZM2G097605 or GRMZM2G319573 or GRMZM2G097605 or GRMZM2G026991 or GRMZM2G097605 or GRMZM2G315176 or GRMZM2G097605 or GRMZM2G138041 or GRMZM2G097605 or GRMZM2G055807 or GRMZM2G097605 or GRMZM2G451856 or GRMZM2G097605 or GRMZM2G097106 or GRMZM2G097605 or GRMZM2G100067 or GRMZM2G097605 or GRMZM2G467886 or GRMZM2G097605 or GRMZM2G057394 or GRMZM2G097605 or GRMZM2G146041 or GRMZM2G097605 or GRMZM2G043724 or GRMZM2G097605 or AC194970.5_FG009 or GRMZM2G306348 or GRMZM2G319573 or GRMZM2G306348 or GRMZM2G026991 or GRMZM2G306348 or GRMZM2G315176 or GRMZM2G306348 or GRMZM2G138041 or GRMZM2G306348 or GRMZM2G055807 or GRMZM2G306348 or GRMZM2G451856 or GRMZM2G306348 or GRMZM2G097106 or GRMZM2G306348 or GRMZM2G100067 or GRMZM2G306348 or GRMZM2G467886 or GRMZM2G306348 or GRMZM2G057394 or GRMZM2G306348 or GRMZM2G146041 or GRMZM2G306348 or GRMZM2G043724 or GRMZM2G306348 or AC194970.5_FG009 or GRMZM2G319573 or GRMZM2G026991 or GRMZM2G319573 or GRMZM2G315176 or GRMZM2G319573 or GRMZM2G138041 or GRMZM2G319573 or GRMZM2G055807 or GRMZM2G319573 or GRMZM2G451856 or GRMZM2G319573 or GRMZM2G097106 or GRMZM2G319573 or GRMZM2G100067 or GRMZM2G319573 or GRMZM2G467886 or GRMZM2G319573 or GRMZM2G057394 or GRMZM2G319573 or GRMZM2G146041 or GRMZM2G319573 or GRMZM2G043724 or GRMZM2G319573 or AC194970.5_FG009 or GRMZM2G026991 or GRMZM2G315176 or GRMZM2G026991 or GRMZM2G138041 or GRMZM2G026991 or GRMZM2G055807 or GRMZM2G026991 or GRMZM2G451856 or GRMZM2G026991 or GRMZM2G097106 or GRMZM2G026991 or GRMZM2G100067 or GRMZM2G026991 or GRMZM2G467886 or GRMZM2G026991 or GRMZM2G057394 or GRMZM2G026991 or GRMZM2G146041 or GRMZM2G026991 or GRMZM2G043724 or GRMZM2G026991 or AC194970.5_FG009 or GRMZM2G315176 or GRMZM2G138041 or GRMZM2G315176 or GRMZM2G055807 or GRMZM2G315176 or GRMZM2G451856 or GRMZM2G315176 or GRMZM2G097106 or GRMZM2G315176 or GRMZM2G100067 or GRMZM2G315176 or GRMZM2G467886 or GRMZM2G315176 or GRMZM2G057394 or GRMZM2G315176 or GRMZM2G146041 or GRMZM2G315176 or GRMZM2G043724 or GRMZM2G315176 or AC194970.5_FG009 or GRMZM2G138041 or GRMZM2G055807 or GRMZM2G138041 or GRMZM2G451856 or GRMZM2G138041 or GRMZM2G097106 or GRMZM2G138041 or GRMZM2G100067 or GRMZM2G138041 or GRMZM2G467886 or GRMZM2G138041 or GRMZM2G057394 or GRMZM2G138041 or GRMZM2G146041 or GRMZM2G138041 or GRMZM2G043724 or GRMZM2G138041 or AC194970.5_FG009 or GRMZM2G055807 or GRMZM2G451856 or GRMZM2G055807 or GRMZM2G097106 or GRMZM2G055807 or GRMZM2G100067 or GRMZM2G055807 or GRMZM2G467886 or GRMZM2G055807 or GRMZM2G057394 or GRMZM2G055807 or GRMZM2G146041 or GRMZM2G055807 or GRMZM2G043724 or GRMZM2G055807 or AC194970.5_FG009 or GRMZM2G451856 or GRMZM2G097106 or GRMZM2G451856 or GRMZM2G100067 or GRMZM2G451856 or GRMZM2G467886 or GRMZM2G451856 or GRMZM2G057394 or GRMZM2G451856 or GRMZM2G146041 or GRMZM2G451856 or GRMZM2G043724 or GRMZM2G451856 or AC194970.5_FG009 or GRMZM2G097106 or GRMZM2G100067 or GRMZM2G097106 or GRMZM2G467886 or GRMZM2G097106 or GRMZM2G057394 or GRMZM2G097106 or GRMZM2G146041 or GRMZM2G097106 or GRMZM2G043724 or GRMZM2G097106 or AC194970.5_FG009 or GRMZM2G100067 or GRMZM2G467886 or GRMZM2G100067 or GRMZM2G057394 or GRMZM2G100067 or GRMZM2G146041 or GRMZM2G100067 or GRMZM2G043724 or GRMZM2G100067 or AC194970.5_FG009 or GRMZM2G467886 or GRMZM2G057394 or GRMZM2G467886 or GRMZM2G146041 or GRMZM2G467886 or GRMZM2G043724 or GRMZM2G467886 or AC194970.5_FG009 or GRMZM2G057394 or GRMZM2G146041 or GRMZM2G057394 or GRMZM2G043724 or GRMZM2G057394 or AC194970.5_FG009 or GRMZM2G146041 or GRMZM2G043724 or GRMZM2G146041 or AC194970.5_FG009 or GRMZM2G043724 or AC194970.5_FG009.
- Dihydroneopterin Phosphate + H2O => Orthophosphate + 2-Amino-4-Hydroxy-6-(D-Erythro-1,2,3-Trihydroxypropyl)-7,8-Dihydropteridine in the q. Dihydroneopterin monophosphate dephosphorylase, encoded by GRMZM2G097605 or GRMZM2G306348 or GRMZM2G097605 or GRMZM2G319573 or GRMZM2G097605 or GRMZM2G026991 or GRMZM2G097605 or GRMZM2G315176 or GRMZM2G097605 or GRMZM2G138041 or GRMZM2G097605 or GRMZM2G055807 or GRMZM2G097605 or GRMZM2G451856 or GRMZM2G097605 or GRMZM2G097106 or GRMZM2G097605 or GRMZM2G100067 or GRMZM2G097605 or GRMZM2G467886 or GRMZM2G097605 or GRMZM2G057394 or GRMZM2G097605 or GRMZM2G146041 or GRMZM2G097605 or GRMZM2G043724 or GRMZM2G097605 or AC194970.5_FG009 or GRMZM2G306348 or GRMZM2G319573 or GRMZM2G306348 or GRMZM2G026991 or GRMZM2G306348 or GRMZM2G315176 or GRMZM2G306348 or GRMZM2G138041 or GRMZM2G306348 or GRMZM2G055807 or GRMZM2G306348 or GRMZM2G451856 or GRMZM2G306348 or GRMZM2G097106 or GRMZM2G306348 or GRMZM2G100067 or GRMZM2G306348 or GRMZM2G467886 or GRMZM2G306348 or GRMZM2G057394 or GRMZM2G306348 or GRMZM2G146041 or GRMZM2G306348 or GRMZM2G043724 or GRMZM2G306348 or AC194970.5_FG009 or GRMZM2G319573 or GRMZM2G026991 or GRMZM2G319573 or GRMZM2G315176 or GRMZM2G319573 or GRMZM2G138041 or GRMZM2G319573 or GRMZM2G055807 or GRMZM2G319573 or GRMZM2G451856 or GRMZM2G319573 or GRMZM2G097106 or GRMZM2G319573 or GRMZM2G100067 or GRMZM2G319573 or GRMZM2G467886 or GRMZM2G319573 or GRMZM2G057394 or GRMZM2G319573 or GRMZM2G146041 or GRMZM2G319573 or GRMZM2G043724 or GRMZM2G319573 or AC194970.5_FG009 or GRMZM2G026991 or GRMZM2G315176 or GRMZM2G026991 or GRMZM2G138041 or GRMZM2G026991 or GRMZM2G055807 or GRMZM2G026991 or GRMZM2G451856 or GRMZM2G026991 or GRMZM2G097106 or GRMZM2G026991 or GRMZM2G100067 or GRMZM2G026991 or GRMZM2G467886 or GRMZM2G026991 or GRMZM2G057394 or GRMZM2G026991 or GRMZM2G146041 or GRMZM2G026991 or GRMZM2G043724 or GRMZM2G026991 or AC194970.5_FG009 or GRMZM2G315176 or GRMZM2G138041 or GRMZM2G315176 or GRMZM2G055807 or GRMZM2G315176 or GRMZM2G451856 or GRMZM2G315176 or GRMZM2G097106 or GRMZM2G315176 or GRMZM2G100067 or GRMZM2G315176 or GRMZM2G467886 or GRMZM2G315176 or GRMZM2G057394 or GRMZM2G315176 or GRMZM2G146041 or GRMZM2G315176 or GRMZM2G043724 or GRMZM2G315176 or AC194970.5_FG009 or GRMZM2G138041 or GRMZM2G055807 or GRMZM2G138041 or GRMZM2G451856 or GRMZM2G138041 or GRMZM2G097106 or GRMZM2G138041 or GRMZM2G100067 or GRMZM2G138041 or GRMZM2G467886 or GRMZM2G138041 or GRMZM2G057394 or GRMZM2G138041 or GRMZM2G146041 or GRMZM2G138041 or GRMZM2G043724 or GRMZM2G138041 or AC194970.5_FG009 or GRMZM2G055807 or GRMZM2G451856 or GRMZM2G055807 or GRMZM2G097106 or GRMZM2G055807 or GRMZM2G100067 or GRMZM2G055807 or GRMZM2G467886 or GRMZM2G055807 or GRMZM2G057394 or GRMZM2G055807 or GRMZM2G146041 or GRMZM2G055807 or GRMZM2G043724 or GRMZM2G055807 or AC194970.5_FG009 or GRMZM2G451856 or GRMZM2G097106 or GRMZM2G451856 or GRMZM2G100067 or GRMZM2G451856 or GRMZM2G467886 or GRMZM2G451856 or GRMZM2G057394 or GRMZM2G451856 or GRMZM2G146041 or GRMZM2G451856 or GRMZM2G043724 or GRMZM2G451856 or AC194970.5_FG009 or GRMZM2G097106 or GRMZM2G100067 or GRMZM2G097106 or GRMZM2G467886 or GRMZM2G097106 or GRMZM2G057394 or GRMZM2G097106 or GRMZM2G146041 or GRMZM2G097106 or GRMZM2G043724 or GRMZM2G097106 or AC194970.5_FG009 or GRMZM2G100067 or GRMZM2G467886 or GRMZM2G100067 or GRMZM2G057394 or GRMZM2G100067 or GRMZM2G146041 or GRMZM2G100067 or GRMZM2G043724 or GRMZM2G100067 or AC194970.5_FG009 or GRMZM2G467886 or GRMZM2G057394 or GRMZM2G467886 or GRMZM2G146041 or GRMZM2G467886 or GRMZM2G043724 or GRMZM2G467886 or AC194970.5_FG009 or GRMZM2G057394 or GRMZM2G146041 or GRMZM2G057394 or GRMZM2G043724 or GRMZM2G057394 or AC194970.5_FG009 or GRMZM2G146041 or GRMZM2G043724 or GRMZM2G146041 or AC194970.5_FG009 or GRMZM2G043724 or AC194970.5_FG009.
- 7,8-Dihydroneopterin 3'-Triphosphate + H2O => 2,5-Diamino-6-(5'-Triphosphoryl-3',4'-Trihydroxy-2'-Oxopentyl)-Amino-4-Oxopyrimidine in the mitochondrion. 2-Amino-4-hydroxy-6-(erythro-1,2,3-trihydroxypropyl) dihydropteridine triphosphate hydrolase, encoded by GRMZM2G062420.
- 7,8-Dihydroneopterin 3'-Triphosphate + H2O => 2,5-Diamino-6-(5'-Triphosphoryl-3',4'-Trihydroxy-2'-Oxopentyl)-Amino-4-Oxopyrimidine in the compartment p. 2-Amino-4-hydroxy-6-(erythro-1,2,3-trihydroxypropyl) dihydropteridine triphosphate hydrolase, encoded by GRMZM2G062420.
- 7,8-Dihydroneopterin 3'-Triphosphate + H2O => 2,5-Diamino-6-(5'-Triphosphoryl-3',4'-Trihydroxy-2'-Oxopentyl)-Amino-4-Oxopyrimidine in the compartment x. 2-Amino-4-hydroxy-6-(erythro-1,2,3-trihydroxypropyl) dihydropteridine triphosphate hydrolase, encoded by GRMZM2G062420.
- 7,8-Dihydroneopterin 3'-Triphosphate + H2O => 2,5-Diamino-6-(5'-Triphosphoryl-3',4'-Trihydroxy-2'-Oxopentyl)-Amino-4-Oxopyrimidine in the nucleus. 2-Amino-4-hydroxy-6-(erythro-1,2,3-trihydroxypropyl) dihydropteridine triphosphate hydrolase, encoded by GRMZM2G062420.
- H2O + 7,8-Dihydroneopterin 3'-Triphosphate => 2,5-Diamino-6-(5'-Triphosphoryl-3',4'-Trihydroxy-2'-Oxopentyl)-Amino-4-Oxopyrimidine in the q. 2-Amino-4-hydroxy-6-(erythro-1,2,3-trihydroxypropyl) dihydropteridine triphosphate hydrolase, encoded by GRMZM2G062420.

Subsystem: Folate biosynthesis